Alginate biosynthesis in an organism or community that the file does not name
Subsystem of SRR9205599.asm1 (Gibbons-Lab/2021_microbiome_course_data), a genome-scale metabolic model of an organism or community that the file does not name. It holds 4 reactions and 2 genes.
The model file names no subsystems; reactions are grouped by the subsystem or pathway that their identifiers have in BiGG, VMH, KEGG or MetaCyc, so a group may be only a fragment of its pathway.

- GDP-D-mannose + H2O + 2 NAD+ => GDP D mannuronate + 3 H+ + 2 NADH in the cytosol. GDP mannose 6 dehydrogenase, encoded by k141_49_14.
- 5 GDP D mannuronate [cytosol] + H2O [cytosol] => 5 GDP [cytosol] + 5 H+ [periplasm] + Prealginate KT2440 beta 1 4 linked copolymers of beta D mannuronic acid 5 units [periplasm]. Prealginate biosynthesis from KT2440, no gene assigned.
- 5 Acetyl-CoA [cytosol] + Prealginate KT2440 beta 1 4 linked copolymers of beta D mannuronic acid 5 units [periplasm] => Alginate 5 units of D mannuronate completelly acetylated [periplasm] + 5 CoA [cytosol]. O Acetylation of Alginate  5 units   acetyl coa dependent, encoded by k141_40_3.
- Alginate 5 units of D mannuronate completelly acetylated [periplasm] => Alginate 5 units of D mannuronate completelly acetylated [extracellular space]. Alginate secretion  AlgE dependent, no gene assigned.

Genes: k141_40_3, k141_49_14